Glutamate metabolism in Adlercreutzia equolifaciens DSM 19450
Subsystem of EMBL GEMs Adlercreutzia equolifaciens DSM 19450, a genome-scale metabolic model of Adlercreutzia equolifaciens DSM 19450. It holds 5 reactions and 5 genes.
The model file names no subsystems; reactions are grouped by the subsystem or pathway that their identifiers have in BiGG, VMH, KEGG or MetaCyc, so a group may be only a fragment of its pathway.

1. Glutaminase, EC 6.3.5.5
   L-Glutamine + H2O => L-Glutamate + Ammonium  (periplasm)
   Genes: AEQU_RS07310 [WP_022740291_1]

2. Glutamine synthetase, EC 6.3.1.2
   ATP + L-Glutamate + Ammonium => ADP + L-Glutamine + H+ + Phosphate  (cytosol)
   Genes: AEQU_RS06675 [WP_022740169_1] or AEQU_RS09770 [WP_022740943_1]

3. Glutaminase, EC 6.3.5.5
   L-Glutamine + H2O => L-Glutamate + Ammonium  (cytosol)
   Genes: glsA [WP_022741380_1]

4. Glutamate dehydrogenase  NAD, EC 1.4.1.4
   L-Glutamate + H2O + NAD+ => 2-Oxoglutarate + H+ + NADH + Ammonium  (cytosol)
   Genes: gdhA [WP_022739763_1]

5. Glutamate dehydrogenase (NADP), EC 1.4.1.4
   L-Glutamate + H2O + NADP+ <=> 2-Oxoglutarate + H+ + NADPH + Ammonium  (cytosol)
   Genes: gdhA [WP_022739763_1]